Biosynthesis of type II polyketide products in Chloroflexus aurantiacus (strain ATCC 29366 / DSM 635 / J-10-fl)
Subsystem of Path2Models BMID000000140966, a genome-scale metabolic model of Chloroflexus aurantiacus (strain ATCC 29366 / DSM 635 / J-10-fl). It holds 1 reaction and 2 genes.
The model assigns no subsystems; reactions are grouped by the KEGG pathway of their KEGG reaction, so a group may be only a fragment of its pathway. Arrows are two-way because the pipeline did not curate directions.

- 2 H(+) + NADH(2-) + flavin mononucleotide ⇌ FMNH2 + NAD(+) in the intracellular. FMNH2:NAD+ oxidoreductase (EC 1.5.1.-, 1.5.1.29, 1.5.1.39, 1.5.1.41, 1.5.1.42), encoded by MetaCyc_GIXU_849_MONOMER or MetaCyc_GIXU_3100_MONOMER.